Cardiolipin Biosynthesis CL(22:5(7Z,10Z,13Z,16Z,19Z)/20:2(11Z,14Z)/14:0/22:5(7Z,10Z,13Z,16Z,19Z)) (SMP0247561)

Organism: Homo sapiens
Category: Metabolite Pathway / Metabolic

Reactions among these elements:
1. Dihydroxyacetone phosphate + NADH => Glycerol 3-phosphate + NAD; catalysed by Glycerol-3-phosphate dehydrogenase [NAD(+)], cytoplasmic (GPD1)
2. Clupanodonoyl-CoA + Glycerol 3-phosphate => Coenzyme A + LysoPA(22:5(7Z,10Z,13Z,16Z,19Z)/0:0); catalysed by Glycerol-3-phosphate acyltransferase (GPAM)

Proteins:
Glycerol-3-phosphate dehydrogenase [NAD(+)], cytoplasmic (GPD1, P21695); 1-Acyl-sn-glycerol-3-phosphate acyltransferase epsilon (AGPAT5, Q9NUQ2); Phosphatidate cytidylyltransferase 2 (CDS2, O95674); CDP-diacylglycerol--glycerol-3-phosphate 3-phosphatidyltransferase, mitochondrial (PGS1, Q32NB8); Phosphatidylglycerophosphatase and protein-tyrosine phosphatase 1 (PTPMT1, Q8WUK0); Cardiolipin synthase (CRLS1, Q9UJA2); Glycerol-3-phosphate acyltransferase

Genes in the diagram:
GPAM

Metabolites:
Clupanodonoyl-CoA; Coenzyme A; Cytidine monophosphate; Cytidine triphosphate; Dihydroxyacetone phosphate; Eicosadienoyl-CoA; Glycerol 3-phosphate; Hydrogen Ion; LysoPA(22:5(7Z,10Z,13Z,16Z,19Z)/0:0); NAD; NADH; PA(22:5(7Z,10Z,13Z,16Z,19Z)/20:2(11Z,14Z)); PG(16:0/16:0); Phosphate; Pyrophosphate; Water

Summary:
Cardiolipin (CL) is an important component of the inner mitochondrial membrane where it constitutes about 20% of the total lipid composition. It is essential for the optimal function of numerous enzymes that are involved in mitochondrial energy metabolism (Wikipedia). Cardiolipin biosynthesis occurs mainly in the mitochondria, but there also exists an alternative synthesis route for CDP-diacylglycerol that takes place in the endoplasmic reticulum. This second route may supplement this pathway. All membrane-localized enzymes are coloured dark green in the image. First, dihydroxyacetone phosphate (or glycerone phosphate) from glycolysis is used by the cytosolic enzyme glycerol-3-phosphate dehydrogenase [NAD(+)] to synthesize sn-glycerol 3-phosphate. Second, the mitochondrial outer membrane enzyme glycerol-3-phosphate acyltransferase esterifies an acyl-group to the sn-1 position of sn-glycerol 3-phosphate to form 1-acyl-sn-glycerol 3-phosphate (lysophosphatidic acid or LPA). Third, the enzyme 1-acyl-sn-glycerol-3-phosphate acyltransferase converts LPA into phosphatidic acid (PA or 1,2-diacyl-sn-glycerol 3-phosphate) by esterifying an acyl-group to the sn-2 position of the glycerol backbone. PA is then transferred to the inner mitochondrial membrane to continue cardiolipin synthesis. Fourth, magnesium-dependent phosphatidate cytidylyltransferase catalyzes the conversion of PA into CDP-diacylglycerol. Fifth, CDP-diacylglycerol--glycerol-3-phosphate 3-phosphatidyltransferase synthesizes phosphatidylglycerophosphate (PGP). Sixth, phosphatidylglycerophosphatase and protein-tyrosine phosphatase dephosphorylates PGP to form phosphatidylglycerol (PG). Last, cardiolipin synthase catalyzes the synthesis of cardiolipin by transferring a phosphatidyl group from a second CDP-diacylglycerol to PG. It requires a divalent metal cation cofactor.

References:
PMID 16678169, PMID 21173190, PMID 22409430, PMID 18238778, PMID 24549054, PMID 7772607, PMID 14702039, PMID 17974005